One subsystem of Lactobacillus plantarum strain FBR5 (Tjmoutinho/Lactobacillus), a genome-scale metabolic model of Lactiplantibacillus plantarum: 8 reactions and 14 genes.
The model file names no subsystems; reactions are grouped by the subsystem or pathway that their identifiers have in BiGG, VMH, KEGG or MetaCyc, so a group may be only a fragment of its pathway.

- Pyruvate + D-methylmalonyl-CoA <-> Oxaloacetate + Propionyl-CoA in the cytosol. (S)-2-Methyl-3-oxopropanoyl-CoA:pyruvate carboxyltransferase (EC 2.1.3.1), encoded by 1590_._196_._peg_._867.
- Pyruvate + Malonyl-CoA <-> Acetyl-CoA + Oxaloacetate in the cytosol. Malonyl-CoA:pyruvate carboxytransferase (EC 2.1.3.1), encoded by 1590_._196_._peg_._867.
- CoA + 2-Oxobutyrate <-> Formate + Propionyl-CoA in the cytosol. propanoyl-CoA:formate C-propanoyltransferase (EC 2.3.1.-, 2.3.1.54), encoded by 1590_._196_._peg_._2479 or 1590_._196_._peg_._557.
- Phosphate + Propionyl-CoA <-> CoA + Propionyl phosphate in the cytosol. propanoyl-CoA:phosphate propanoyltransferase (EC 2.3.1.-, 2.3.1.222, 2.3.1.8), encoded by 1590_._196_._peg_._2621.
- ATP + Propionate <-> ADP + Propionyl phosphate in the cytosol. ATP:propanoate phosphotransferase (EC 2.7.2.1, 2.7.2.15), encoded by 1590_._196_._peg_._2332 or 1590_._196_._peg_._2416 or 1590_._196_._peg_._922.
- NADP + CoA + 3-Oxopropanoate <-> NADPH + H+ + Malonyl-CoA in the cytosol. 3-oxopropanoate:NADP+ oxidoreductase (CoA-malonylating) (EC 1.2.1.-, 1.2.1.18, 1.2.1.75), encoded by 1590_._196_._peg_._580.
- NADH + H+ + Propanal <-> NAD + Optal in the cytosol. Propane-1,3-diol:NAD+ 1-oxidoreductase (EC 1.1.1.1, 1.1.1.202), encoded by 1590_._196_._peg_._1296.
- NAD + 2-Hydroxybutyrate <-> NADH + H+ + 2-Oxobutyrate in the cytosol. 2-Hydroxybutyrate:NAD+ oxidoreductase (EC 1.1.1.27), encoded by 1590_._196_._peg_._1398 or 1590_._196_._peg_._1484 or 1590_._196_._peg_._1925 or 1590_._196_._peg_._2193 or 1590_._196_._peg_._3128.

Subsystem: Propanoate metabolism